A KEGG organism pathway
Organism: Salinibacter ruber M8 (Prokaryotes > Bacteria > Rhodothermota > Salinibacter)
Derived from the reference map by orthology, which does not show that the pathway is active here.

Genes:
- rgpG (SRM_00341): Glycosyl transferase N-acetylglucosaminyltransferase [K02851; EC 2.7.8.33, 2.7.8.35]

Name of this pathway: Exopolysaccharide biosynthesis - Salinibacter ruber M8
KEGG pathway srm00543
Class: Metabolism > Glycan biosynthesis and metabolism

Extracellular polysaccharides or exopolysaccharides (EPS) are diverse macromolecules synthesized by microorganisms and secreted into the surrounding environment. Major parts of biofilms for bacterial communities are formed by exopolysaccharides, such as colonic acid, alginate, Psl polysaccharide, poly-N-acetyl-glucosamine and vibrio polysaccharide. Other examples of EPSs include amylovoran and stewartan in plant-pathogenic bacteria, as well as industrially used xanthan.
